525368.3 (emmamglass/ProbioticsAndWomensHealth): Glycine, serine and threonine metabolism
Organism: Mycobacterium parascrofulaceum ATCC BAA-614
30 reactions and 52 genes.
The model file names no subsystems; reactions are grouped by the subsystem or pathway that their identifiers have in BiGG, VMH, KEGG or MetaCyc, so a group may be only a fragment of its pathway.
Identifiers like mit:OCO_51180 are KEGG genes, often of other species, which seem to stand in for this genome's matching genes.

- O2 + Choline + 2 Reducedferredoxin + 2 H+ ⇌ Betaine aldehyde + 2 Oxidizedferredoxin + 2 H2O in the cytosol. choline,reduced-ferredoxin:oxygen oxidoreductase (EC 1.14.15.7), encoded by mit:OCO_51180 or mav:MAV_5278 or mfj:MFLOJ_33890 or mvq:MYVA_5444 or mcb:Mycch_1228 or mauu:NCTC10437_05288.
- H2O + NAD + Betaine aldehyde ⇌ BET + NADH + 2 H+ in the cytosol. Betaine-Aldehyde Dehydrogenase (EC 1.2.1.8), encoded by maqu:Maq22A_1p33255 or anc:GBB76_09075 or ksc:CD178_03073 or star:G3545_24405 or hdi:HDIA_4710 or fri:FraEuI1c_0785 or azc:AZC_1184.
- H2O + NADP + Betaine aldehyde ⇌ NADPH + 2 H+ + BET in the cytosol. P-Cumic Alcohol:Nadp+ Oxidoreductase (EC 1.2.1.8), encoded by maqu:Maq22A_1p33255 or anc:GBB76_09075 or ksc:CD178_03073 or star:G3545_24405 or hdi:HDIA_4710 or fri:FraEuI1c_0785 or azc:AZC_1184.
- ATP + L-Aspartate ⇌ 4-Phospho-L-aspartate + ADP in the cytosol. Aspartate Kinase (EC 2.7.2.4), encoded by mlp:MLM_0605.
- NADPH + H+ + 4-Phospho-L-aspartate ⇌ NADP + Phosphate + L-Aspartate4-semialdehyde in the cytosol. Aspartate-Semialdehyde Dehydrogenase (EC 1.2.1.11), encoded by mchi:AN480_01770 or kci:CKCE_0405.
- L-Homoserine + NAD ⇌ L-Aspartate4-semialdehyde + NADH + H+ in the cytosol. Homoserine Dehydrogenase (EC 1.1.1.3), encoded by mav:MAV_1509.
- NADP + L-Homoserine ⇌ NADPH + H+ + L-Aspartate4-semialdehyde in the cytosol. Homoserine Dehydrogenase (EC 1.1.1.3), encoded by mav:MAV_1509.
- Ectoine + H2O ⇌ (2S)-2-acetamido-4-aminobutanoate in the cytosol. R09800 (EC 3.5.4.44), encoded by mop:Mesop_4848 or msm:MSMEG_2494 or hco:LOKO_00473.
- 3-Phosphoglycerate + NAD ⇌ 3-Phosphonooxypyruvate + NADH + H+ in the cytosol. Phosphoglycerate Dehydrogenase (EC 1.1.1.95), encoded by phs:C2L64_49480 or mchi:AN480_22570 or mmm:W7S_18340.
- 2-Oxoglutarate + phosphoserine ⇌ L-Glutamate + 3-Phosphonooxypyruvate in the cytosol. 3Php Transaminase (EC 2.6.1.52), encoded by mpa:MAP_0823c.
- Creatine + H2O → Sarcosine + Urea in the cytosol. Creatine amidinohydrolase (EC 3.5.3.3), encoded by rhp:LPB142_15105 or yan:AYJ57_07135 or ppru:FDP22_19585 or mamo:A6B35_32655.
- H2O + O2 + Sarcosine → H2O2 + Glycine + Formaldehyde in the cytosol. SARCOX-RXN (EC 1.5.3.1), encoded by mid:MIP_00427.
- Glycine + H+ + Lipoylprotein ⇌ S-Aminomethyldihydrolipoylprotein + CO2 in the cytosol. Glycine-Cleavage Complex (Lipoylprotein), Mitochondrial (EC 1.4.4.2), encoded by mmal:CKJ54_12315.
- Tetrahydrofolate + S-Aminomethyldihydrolipoylprotein ⇌ NH3 + 5-10-Methylenetetrahydrofolate + Dihydrolipolprotein in the cytosol. S-Aminomethyldihydrolipoylprotein:(6S)-Tetrahydrofolate Aminomethyltransferase (Ammonia-Forming) (EC 2.1.2.10), encoded by mmas:MYMAC_006077 or mhad:B586_10115.
- L-Serine + Tetrahydrofolate ⇌ H2O + Glycine + 5-10-Methylenetetrahydrofolate in the cytosol. 5,10-Methylenetetrahydrofolate:glycine hydroxymethyltransferase (EC 2.1.2.1), encoded by mfj:MFLOJ_47340.
- H2O + O2 + Glycine → NH3 + H2O2 + Glyoxalate in the cytosol. L-Amino Acid Oxidase (EC 1.4.3.19, 1.4.3.2, 1.4.3.3), encoded by mmae:MMARE11_24000 or mir:OCQ_24850.
- Dihydrolipolprotein + NAD ⇌ Lipoylprotein + NADH + H+ in the cytosol. dihydrolipoylprotein:NAD+ oxidoreductase (EC 1.8.1.4), encoded by swi:Swit_5151 or cap:CLDAP_39200 or mkn:MKAN_18225 or nbr:O3I_019205 or des:DSOUD_2790.
- Aminoacetone + H2O + O2 → NH3 + H2O2 + 2-Oxopropanal in the cytosol. Aminoacetone:Oxygen Oxidoreductase(Deaminating) (EC 1.4.3.21, 1.4.3.4), encoded by mit:OCO_39080 or mia:OCU_11590.
- O2 + 2-Oxoglutarate + Ectoine → 5-Hydroxyectoine + CO2 + Succinate in the cytosol. rxn07840 (EC 1.14.11.-, 1.14.11.55), encoded by msx:AU14_15005.
- NADP + Glycerate ⇌ Hydroxypyruvate + NADPH + H+ in the cytosol. D-Glycerate Dehydrogenase (EC 1.1.1.79, 1.1.1.81), encoded by snw:BBN63_02535.
- NAD + Glycerate ⇌ NADH + H+ + Hydroxypyruvate in the cytosol. D-Glycerate Dehydrogenase (EC 1.1.1.26, 1.1.1.29, 1.1.1.81), encoded by snw:BBN63_02535.
- ATP + L-Homoserine → ADP + H+ + O-Phospho-L-homoserine in the cytosol. ATP:L-homoserine O-phosphotransferase (EC 2.7.1.39), encoded by mpa:MAP_2466c.
- O-Phospho-L-homoserine + H2O → Phosphate + L-Threonine in the cytosol. O-Phospho-L-homoserine phospho-lyase (adding water) (EC 4.2.3.1, 4.2.99.2), encoded by mmal:CKJ54_06605.
- L-Threonine → NH3 + 2-Oxobutyrate in the cytosol. L-serine dehydratase (EC 4.3.1.19), encoded by mmal:CKJ54_14025.
- phosphoserine + H2O → Phosphate + L-Serine in the cytosol. L-O-Phosphoserine phosphohydrolase (EC 3.1.3.3), encoded by mmal:CKJ54_17730.
- L-Serine → NH3 + Pyruvate in the cytosol. L-Serine Ammonia-Lyase (EC 4.2.1.13, 4.3.1.17, 4.3.1.19), encoded by mmal:CKJ54_14025.
- L-Serine + CDP-diacylglycerol ⇌ CMP + H+ + ps_BS in the cytosol. Cdp-Diacylglycerol:L-Serine 3-Phosphatidyltransferase (EC 2.7.8.8), encoded by mlp:MLM_3884.
- L-Serine + H+ + H2S ⇌ H2O + L-Cysteine in the cytosol. L-Serine Hydro-Lyase (Adding Hydrogen Sulfide, L-Cysteine-Forming) (EC 4.2.1.22), encoded by mpa:MAP_1024.
- L-Serine + Homocysteine ⇌ H2O + (2R)-2-azaniumyl-4-{[(2R)-2-azaniumyl-2-carboxylatoethyl]sulfanyl}butanoate in the cytosol. CYSTATHIONINE-BETA-SYNTHASE-RXN (EC 4.2.1.22), encoded by mpa:MAP_1024.
- L-Serine + Indoleglycerol phosphate ⇌ H2O + L-Tryptophan + Glyceraldehyde3-phosphate in the cytosol. Tryptophan Synthase (EC 4.2.1.20), encoded by mit:OCO_30150 or mshg:MSG_02271.

Genes: mit:OCO_51180, mav:MAV_5278, mfj:MFLOJ_33890, mvq:MYVA_5444, mcb:Mycch_1228, mauu:NCTC10437_05288, mlp:MLM_0605, swi:Swit_5151, cap:CLDAP_39200, mkn:MKAN_18225, nbr:O3I_019205, des:DSOUD_2790, mmal:CKJ54_14025, maqu:Maq22A_1p33255, anc:GBB76_09075, ksc:CD178_03073, star:G3545_24405, hdi:HDIA_4710, fri:FraEuI1c_0785, azc:AZC_1184, mop:Mesop_4848, msm:MSMEG_2494, hco:LOKO_00473, mmal:CKJ54_06605, mav:MAV_1509, mlp:MLM_3884, phs:C2L64_49480, mchi:AN480_22570, mmm:W7S_18340, rhp:LPB142_15105, yan:AYJ57_07135, ppru:FDP22_19585, mamo:A6B35_32655, mpa:MAP_1024, mit:OCO_39080, mia:OCU_11590, msx:AU14_15005, mmal:CKJ54_12315, mit:OCO_30150, mshg:MSG_02271, mid:MIP_00427, snw:BBN63_02535, mmae:MMARE11_24000, mir:OCQ_24850, mchi:AN480_01770, kci:CKCE_0405, mpa:MAP_2466c, mmas:MYMAC_006077, mhad:B586_10115, mfj:MFLOJ_47340, mmal:CKJ54_17730, mpa:MAP_0823c